One subsystem of AGORA2 Escherichia coli 88 1042, a genome-scale metabolic model of Escherichia coli 88 1042, version 2.01: 575 reactions and 117 genes.

1. Demand for ATP, Cytosolic
   ATP + Water => ADP + proton + hydrogenphosphate  (cytosol)
   MetaNetX MNXR892

2. DNA replication
   => DNA replication  (cytosol)
   Genes: (WP_000918827.1 or EC881042_RS06300 or WP_000016225.1) and unknown gene and (WP_000072067.1 or EC881042_RS02975) and (EC881042_RS10490 or WP_001281251.1) and EC881042_RS02425 and EC881042_RS23175 and EC881042_RS21560 and (WP_001295576.1 or EC881042_RS15695) and unknown gene and EC881042_RS17370 and unknown genes and EC881042_RS20740 and EC881042_RS01820 and (EC881042_RS00290 or EC881042_RS31660 or WP_000290823.1 or WP_000126692.1 or EC881042_RS01190 or EC881042_RS27835) and EC881042_RS06525 and unknown genes and EC881042_RS09410 and EC881042_RS06455 and unknown gene and (EC881042_RS02960 or WP_000059116.1) and EC881042_RS02965

3. Protein biosynthesis
   => Protein biosynthesis  (cytosol)
   Genes: EC881042_RS01585 and EC881042_RS05180 and EC881042_RS09645 and EC881042_RS03490 and unknown gene and EC881042_RS23935 and EC881042_RS0124820 and EC881042_RS05255 and EC881042_RS05205 and EC881042_RS05170 and EC881042_RS00825 and EC881042_RS12570 and EC881042_RS05190 and EC881042_RS05820 and EC881042_RS02955 and EC881042_RS05530 and EC881042_RS13385 and EC881042_RS19080 and EC881042_RS01580 and EC881042_RS05235 and EC881042_RS13780 and EC881042_RS05185 and EC881042_RS05265 and unknown gene and EC881042_RS05240 and (EC881042_RS18015 or EC881042_RS01815 or EC881042_RS22495) and EC881042_RS13390 and EC881042_RS05110 and unknown gene and EC881042_RS11185 and EC881042_RS03825 and EC881042_RS21235 and EC881042_RS05525 and EC881042_RS13375 and EC881042_RS06305 and EC881042_RS08170 and EC881042_RS05165 and EC881042_RS05220 and EC881042_RS05225 and EC881042_RS03495 and EC881042_RS05215 and EC881042_RS23155 and EC881042_RS03830 and (EC881042_RS22500 or EC881042_RS05250) and EC881042_RS0127180 and EC881042_RS00400 and EC881042_RS09460 and EC881042_RS09655 and EC881042_RS05155 and EC881042_RS05105 and EC881042_RS08485 and EC881042_RS05195 and EC881042_RS09650 and unknown gene and EC881042_RS13395 and EC881042_RS19255 and EC881042_RS05275 and EC881042_RS08940 and EC881042_RS05260 and EC881042_RS05720 and EC881042_RS05200 and EC881042_RS23250 and EC881042_RS12620 and EC881042_RS05150 and EC881042_RS05230 and EC881042_RS08500 and EC881042_RS05160 and (WP_000004459.1 or EC881042_RS05305) and EC881042_RS05145 and EC881042_RS13380 and EC881042_RS05210 and EC881042_RS04935 and EC881042_RS05175 and EC881042_RS01575 and EC881042_RS05715 and EC881042_RS17420 and EC881042_RS20730

4. RNA transcription
   => RNA transcription  (cytosol)
   Genes: (EC881042_RS06295 or WP_000437371.1) and EC881042_RS08495 and (WP_000239733.1 or EC881042_RS02950) and EC881042_RS08665 and EC881042_RS10025 and EC881042_RS06350 and unknown gene and (EC881042_RS05800 or WP_001031057.1) and EC881042_RS01565 and EC881042_RS05270 and unknown genes and EC881042_RS01570

Boundary reactions, cytosol, leaves the system: 4-Hydroxy-benzyl alcohol; 5-deoxyribose; 5-Methylthio-D-ribose; S-Adenosyl-4-methylthio-2-oxobutanoate; glycolaldehyde; Hydroquinone; Sodium; Biotin; 5-Deoxyadenosine; glycine betaine; KDO(2)-lipid IV(A) with laurate; [ThiS protein].

Boundary reactions, cytosol, both ways: 4,5-dihydroxy-2,3-pentanedione; Produced biomass; 5,6-Dimethylbenzimidazole; Sulfur; Thiocarboxy-[ThiS protein].

Boundary reactions, extracellular space, both ways: 1,5-Diaminopentane; 1-hydroxy S-ibuprofen; 1-hydroxy S-ibuprofen-glucuronide; 1-OH-midazolam-glucuronide; 1-OH-midazolam; 2-Dehydro-3-deoxy-D-gluconate; 2-Demethylmenaquinone 8; 2-hydroxy-atorvastatin-acid / ortho-hydroxy-atorvastatin acid; 2-hydroxy-atorvastatin-acyl-glucuronide; 2-hydroxy-atorvastatin-lactone / ortho-hydroxy-atorvastatin lactone; 2-hydroxy-atorvastatin-lactone-glucuronide; 2-hydroxy-S-ibuprofen; 2-hydroxy S-ibuprofen-glucuronide; 2-Oxobutanoate; 2-Hydroxycarbamazepine; 2-Hydroxy Carbamazepine Glucuronide; 2-Hydroxymetronidazole; 2-Hydroxymetronidazole Glucuronide; L-dopa; 3-hydroxy S-ibuprofen; 3-hydroxy S-ibuprofen-glucuronide; 3-methoxy-acetaminophen; 3-Hydroxycarbamazepine; 3-Hydroxy Carbamazepine Glucuronide; 3-Hydroxydesloratadine; 3-Hydroxydesloratadine Glucuronide; 3-Hydroxy N-Desethylamiodarone (3-Hydroxy_MDEA) (M8); 3-Hydroxy N-Desethylamiodarone Glucuronide (3-Hydroxy_MDEA_Glc) (M15); 3-Hydroxymorphinan; 3-Hydroxymorphinan O-Glucuronide; 4-Aminobutanoate; 4-Aminobenzoate; 4-Dehydroxytempol; 4-Dehydroxytempol 1-O-Glucuronide; 4-OH-midazolam-glucuronide; 4-Hydroxydiclofenac; 4-Hydroxydiclofenac Glucuronide; 4-Hydroxybenzyl Ketoprofen; 4-Hydroxybenzyl Ketoprofen Glucuronide; 4-Hydroxy Levamisole (M1); 4-Hydroxy Levamisole Glucuronide; 4-Hydroxymethamphetamine; 4-Hydroxymethamphetamine Glucuronide; 4-Hydroxypropanolol; 4-Hydroxypropranolol Glucuronide; 4-Hydroxytriazolam; 4-Hydroxy Triazolam Glucuronide; 4-Hydroxyvoriconazole; 4-Hydroxyvoriconazole Glucuronide; 4-OH-midazolam; 5-Aminosalicylic Acid (Mesalamine); 5-Fluorouracil; 5-Methyltetrahydrofolate; 5-Hydroxy-Sulfapyridine; 5-Hydroxy-Sulfapyridine-O-Glucuronide; 5-hydroxy-fluvastatin; 5-hydroxy-fluvastatin-glucuronide; 6-beta-OH-gliclazide; 6-beta-OH-gliclazide-glucuronide; 6-hydroxy-fluvastatin; 6-hydroxy-fluvastatin-glucuronide; 7-Aminoclonazepam; 7-beta-OH-gliclazide; 7-beta-OH-gliclazide-glucuronide; 7-Dehydrochenodeoxycholate; 3alpha,12alpha-Dihydroxy-7-oxo-5beta-cholanate; 7-hydroxy-Efavirenz; 7-hydroxy-Efavirenz Glucuronide; 8,14-Dihydroxyefavirenz; 8,14-Dihydroxyefavirenz Glucuronide; 8-hydroxy-Efavirenz; 8-hydroxy-Efavirenz Glucuronide; chenodeoxycholate; L-cysteate(1-); N-Hydroxylated Phenacetin; N-Hydroxylated Phenacetin Glucuronide; R-6-Hydroxywarfarin; R-6-Hydroxywarfarin Glucuronate; R-7-Hydroxywarfarin; R-7-Hydroxy Warfarin Glucuronate; R-8-Hydroxywarfarin; R-8-Hydroxywarfarin Glucuronate; S-4-Hydroxywarfarin; S-4-Hydroxywarfarin Glucuronate; S-6-Hydroxywarfarin; S-6-Hydroxywarfarin Glucuronate; Acetate; N-Acetyl-5-Aminosalicylic Acid; Acetyl 4-Aminobenzoylglycine; Acetyl 4-Aminobenzoylglycine Glucuronide; Acetaldehyde; N-acetyl-D-glucosamine; N-Acetylisoniazid; acetaminophen/ paracetamol; Acetaminophen Glucuronide; Acetaminophen glucuronide; Adenosine; Adenosylcobalamin; 2-Oxoglutarate; D-alanine; L-alanine; L-alanyl-L-aspartate; L-alanyl-L-glutamine; L-alanyl-L-glutamate; L-alanylglycine; L-alanyl-L-histidine; L-alanyl-L-leucine; L-alanyl-L-threonine; Allantoin; 4-Hydroxyalprazolam; 4-Hydroxyalprazolam Glucuronide; Alpha-Hydroxyalprazolam; Alpha-Hydroxyalprazolam Glucuronide; Desmethylalfentanil (AM14); Desmethylalfentanil Glucuronide (AM14 Glucuronide); AM1c (cyclosporine); AM1c-glucuronide (cyclosporine); N-(4-Hydroxyphenyl)Propanamide (AM5); N-(4-Hydroxyphenyl)Propanamide Glucuronide (AM5 Glucuronide); Desmethylnoralfentanil (AM6); Desmethylnoralfentanil Glucuronide (AM6 Glucuronide); Amiodarone; Carboxylamiodarone (M12); Carboxylamiodarone Glucuronide (M19); Amiodarone Glucuronide (M16); 4-Aminobenzoylglycine; 4-Aminobenzoylglycine Glucuronide; Oxidation Product Of M3 M6; Amantadine M6 Glucuronide; 7-Amino Nitrozepam; L-arabinose; Arbutin; L-arginine; L-asparagine; arsenite; arsenate; L-aspartate; atorvastatin-acid; atorvastatin-acyl-glucuronide / G2; atorvastatin-ether-glucuronide -G1; atorvastatin-lactone; atorvastatin-lactone-ether-glucuronide / G3; (Bis-(P-Hydroxyphenyl)-Pyridyl-2-Methane; Bis-(P-Hydroxy-Phenyl)-Pyridyl-2-Methane Glucuronide; BILR 355; BILR M10; BILR M12; BILR M14; BILR M15; BILR M16.

Boundary reactions, extracellular space, both ways: BILR M7; Bosentan; Bosentan Glucuronide; Biotin; butanesulfonate; benzoate; Benzoic Acid Glucuronide; Benzamide; calcium(2+); S-carboxy ibuprofen; S-carboxy ibuprofen glucuronide; Cob(I)alamin; Cob(II)alamin; Carbamazepine; Carbamazepine Glucuronide; Cadmium; CD6168; CD6168 Glucuronide; L-cysteinylglycine; Chloramphenicol; Chloramphenicol 3-Glucuronide; Choline; Cholate; Citrate; Chloride; Celecoxib; Carboxycelecoxib; Carboxycelecoxib Glucuronide; Celecoxib Glucuronide; Clopidogrel Carboxylic Acid; Clopidogrel Acyl-Beta-D-Glucuronide; Carbon dioxide; Co2+; L-Carnitine; cerivastatin-M1; cerivastatin-M23; cytosine; crotonobetaine; Cu2+; cerivastatin-M1-glucuronide; cerivastatin-M23-glucuronide; Cyanate; Cytidine; Clonazepam; Deaminated Amiodarone (M5); Deaminated Amiodarone Glucuronide (M14); 2-deoxyadenosine; Diclofenac; Diclofenac Acyl Glucuronide; deoxycholic acid; Deoxycytidine; Di-N-Desethylamiodarone (DDEA); Di-N-Desethylamiodarone Glucuronide Conjugate (DDEA_Glc); Desmethylastemizole; Desmethylastemozole Glucuronide; Gemcitabine; 2,2-Difluorodeoxyuridine; glycochenodeoxycholate; Deoxyguanosine; 2,3-dihydroxicinnamic acid; 3-(2,3-Dihydroxyphenyl)propanoate; Digoxin; Digoxin 16-Glucuronide; Deoxyinosine; Deleobuvir; Deleobuvir Glucuronide; Dimethylamine; Dimethyl sulfide; Dimethyl sulfoxide; 5-O-Desmethyl Donepezil; 6-O-Desmethyldonepezil; Donepezil Metabolite M11; Donepezil Metabolite M12; Donepezil Metabolite M13; Donepezil Metabolite M14; Donepezil Metabolite M9; Etravarine Dihydroxylated (M4, M5, M6); Etravarine Dihydroxylated Glucuronide; Dihydroxyvoriconazole; Dihydroxyvoriconazole Glucuronide; Dopamine; 2-deoxy-D-ribose; Deoxyuridine; Dextrorphan; Dextrorphan O-Glucuronide; Efavirenz; Efavirenz Glucuronide; Eltrombopag; Eltrombopag Glucuronide (M2); Eltrombopag M3 (Glucuronide Conjugate); Eltrombopag M4 (Glucuronide Conjugate); Estradiol c; 17beta-estradiol 3-glucosiduronic acid; Estriol c; 16-Glucuronide-estriol; Estrone cytosol; estrone 3-glucosiduronic acid; Ethanolamine; ethanesulfonate; Ethanol; Ezetimibe; Ezetimibe Glucuronide; formaldehyde; 5-Fluorocytosine; Fe2+; Fe3+; Ferrichrome; Folate; Formate; D-Fructose; D-Fructuronate; L-Fucose 1-phosphate; Fumarate; fluvastatin; fluvstatin-glucuronide; des-isopropyl-dihydro-fluvastatin-tetranor; des-isopropyl-dihydro-fluvastatin-tetranor-glucuronide; D-Glucose 6-phosphate; D-Galactose; D-Galactarate; D-Galactonate; galactitol; D-Galacturonate; D-Glucosamine; gamma-butyrobetaine; glycocholate; glucuronide-conjugate of 3-methoxy-acetaminophen; D-glucose; D-gluconate; D-glucarate(2-); D-glucuronate; L-glutamine; Galantamine; Galantamine Glucuronide; L-glutamate; Glycine; Glycyl-L-asparagine; Glycyl-L-aspartate; glycine betaine; Glycerol; Glycerol 3-phosphate; Gly-Cys; Glycyl-L-glutamine; Glycyl-L-glutamate; Glycylleucine; Glycyl-L-methionine; Glycylphenylalanine; Glycylproline; Glycyl-L-tyrosine; Gemfibrozil.

Boundary reactions, extracellular space, both ways: Gemfibrozil 1-O-Beta-Glucuronide; Gemfibrozil M1 (4-Ring Hydroxylated Metabolite); Gemfibrozil M2 (Benzyl Alcohol Metabolite); Gemfibrozil M3 (Benzoic Acid Metabolite); M3 Glucuronide; M2 Glucuronide; M1 Glucuronide; Guanosine; glucuronide-thiomethyl-acetaminophen conjugate; proton; Hydrogen; Water; Hexadecanoate (n-C16:0); hexanesulfonate; Hg2+; L-histidine; Hesperetin; Hesperetin 3,7-Diglucuronide; Hesperetin 3-O-Glucuronide (Aglycone Of Hesperidin); Hesperetin 3-O-Sulfate; Hesperetin 3-O-Glucuronide 7-Sulfate; Hesperetin 7-O-Glucuronide (Aglycone Of Hesperidin); Hesperetin 7-O-Sulfate; Hesperetin 7-O-Glucuronide 3-Sulfate; Hypoxanthine; ibuprofen-S; ibuprofen acyl glucuronide; L-Idonate; L-isoleucine; Indomethacin; Indomethacin Glucuronide; indole-3-acetate; Indole; Inosine; Indinavir; Indanyl Glucuronide M1; Isethionic acid; Isoniazid; Isosorbide 5-Mononitrate; Isosorbide 5-Mononitrate 2-Beta-D-Glucuronide; potassium; Ketoprofen (2-(3-Benzoylphenyl)Propionic Acid); Ketoprofen Glucuronide; D-lactate; L-lactate; Lactulose; Lactose; L-leucine; Losartan-E3174/ losartan-M6; Losartan; Losartan-N1-glucuronide; Losartan-M4 (glucuronide derivative); Losartan-N2-glucuronide / Losartan-M7; L-lysine; L-malate; Maltose; Maltohexaose; maltotriose; D-Mannose; D-Mannose 6-phosphate; mannotriose (beta-1,4); Midazolam; Midazolam Glucuronide; Midazolam-Glucuronide; Melibiose; methanol; D-Methionine; L-methionine; L-methionyl-L-alanine; L-methionine-R-sulfoxide; L-Methionine Sulfoxide; magnesium; Misonidazole; Misonidazole Glucuronide; Mn2+; D-Mannitol; 3-(n-Morpholino)Propanesulfonic Acid; Menaquinone 7; Menaquinone 8; Morphine; Morphine 3-Glucuronide; Morphine 6-Glucuronide; methanesulfonate; Metronidazole; Metronidazole Beta-D-Glucuronide; Sodium; Nicotinate; Nicotinamide; Nitrosochloramphenicol; Ammonium; NMN; Nitrite; Nitrate; Nisoldipine (M5); Nisoldipine (M5) Glucuronide; Norverapamil; Norverapamil Glucuronide; Nitrazepam, Benzalin, Neozepam; O2; octadecanoate (n-C18:0); O-Desmethylepigalantamine; O-Desmethylepigalantamine Glucuronide; O-Desmethylgalantamine; O-Desmethylgalantamine Glucuronide; Etravarine Monohydroxylated (M1, M2, M3); Etravarine Monohydroxylated Glucuronide (M7); P-Hydroxyphenobarbital; Phenobarbital O-Glucuronide; Ornithine; oxalate(2-); phenylacetate; Lead; p-Cresol; L-phenylalanine; Protoheme; p-hydroxyphenylpropionic acid; 3-(3-Hydroxyphenyl)Propionate Glucuronide; Phenacetin Glucuronide; hydrogenphosphate; Pimelate; (R)-Pantothenate; Propionate; Diphosphate; Phenylpropanoate; L-proline; Probenecid; Probenecid Acyl Beta-D-Glucuronide; Prontosil; Prontosil Glucuronide; Propranolol; Propranolol Glucuronide; Paroxetine Mi; Paroxetine Mii; Paroxetine Mii Glucuronide; Paroxetine Mi Glucuronide; Putrescine; pitavastatin; pitavastatin-glucuronide; pravastatin; pravastatin glucuronide; Pyridoxamine; Pyridoxal; Pyridoxine; R406; Lactam N-Glucuronide Of R406; R529; Glucuronide R529; R788 (Fostamatinib); Regorafenib; regorafenib-N-ß-glucuronide.

Boundary reactions, extracellular space, both ways: Repaglinide; Repaglinide Acyl-Beta-D-Glucuronide; D-ribose; Riboflavin; SKF 104557 (N-Despropyl Ropinirole); SKF 104557 Carbamyl Glucuronide; SKF 96990; SKF 96990 Glucuronide; Hydroxy Ropinirole; SKF 89124 Glucuronide; rosuvastatin; rosuvastatin-glucuronide; Salicin; Sb-611855 (Intermediate Of M3); Sb_Y (Intermediate Of M4); D-glucitol; SCH 488128; SCH 57871; SCH 57871 Glucuronide; selenate; selenite; D-serine; L-serine; Nw 1689 (N-Dealkylated Safinamide); Nw 1689 Acyl Glucuronide; Sulfathiazole; Sulfathiazole Glucuronide; Siroheme; simvastatin-acyl-glucuronide; 2-Sulfamoylacetylphenol; 2-Sulfamoylacetylphenol Glucuronide; simvastatin dihydroxy acid form; SN-38; SN38 glucuronide; sulfate; Spermidine; Sulfinpyrazone; Sulfinpyrazone Glucuronide; Sulfinpyrazone Sulfone; Sulfinpyrazone Sulfone Glucuronide; Sitagliptin; Sitagliptin M3 (Ether Glucuronide Conjugate Of A Hydroxylated Derivative); Sitagliptin M4 (N-Carbomyl Glucuronide Conjugate); Succinate; Sucrose; sulfoacetate; D-Tagaturonate; N-(2-Methyl-3-Chlorophenyl)-Anthranilic Acid; Taurine; taurocholate; taurochenodeoxycholate; Taurodeoxycholic acid; Troglitazone; Troglitazone Glucuronide; 5,6,7,8-Tetrahydrofolate; Thiamin; L-threonine; thiomethyl-sulphoxide-conjugate-acetaminophen; Thymidine; Tolfenamic Acid; Tolfenamic Acid 1A; Tolfenamic Acid 1B; Tolfenamic Acid 1X; Tolfenamic Acid 2; Tolfenamic Acid 2A; Tolfenamic Acid 3; Tolfenamic Acid 4; N-(2-Hydroxymethyl-3-Chlorophenyl)-Anthranilic Acid; N-(2-Hydroxymethyl-3-Chloro-4-Hydroxyphenyl)-Anthranilic Acid; N-(2-Formyl-3-Chlorophenyl) Anthranilic Acid; N-(2-Methyl-3- Chloro-4-Hydroxyphenyl)-Anthranilic Acid; Tolfenamic Acid M4A; N-(2-Methyl-3-Chloro-5-Hydroxyphenyl)-Anthranilic Acid; Tolfenamic Acid M5A; Tolfenamic Acid M5B; N-(2-Carboxy-3-Chlorophenyl)-Anthranilic Acid; N-(2-Methyl-3-Chloro-4-Metoxyphenyl)-Anthranilic Acid; Telmisartan; Telmisartan Glucuronide; trimethylamine; thiomethyl-conjugate-acetaminophen; Trimethylamine N-oxide; Tolcapone; Tolcapone N-Acetyl Amino Metabolite; Tolcapone N-Acetyl Amino Glucuronide; Tolcapone Amine Derivative; Tolcapone Amine Glucuronide; Tolcapone 3-Beta-D-Glucuronide; Tempol 1-O-Glucuronide And 4-O-Glucoside; Tempol 4-O-Glucoside; Tempol 4-O-Glucuronide; Tempol Hydroxylamine; Trehalose; L-tryptophan; thiomethyl-sulphoxide-acetaminophen-glucuronide; thiosulfate(2-); tetradecanoate (n-C14:0); L-tyrosine; uracil; Uridine; L-valine; Xanthine; aldehydo-D-xylose; Zinc.

Genes: WP_000918827.1, EC881042_RS06300, WP_000016225.1, WP_000072067.1, EC881042_RS02975, EC881042_RS10490, WP_001281251.1, EC881042_RS02425, EC881042_RS23175, EC881042_RS21560, WP_001295576.1, EC881042_RS15695, EC881042_RS17370, EC881042_RS20740, EC881042_RS01820, EC881042_RS00290, EC881042_RS31660, WP_000290823.1, WP_000126692.1, EC881042_RS01190, EC881042_RS27835, EC881042_RS06525, EC881042_RS09410, EC881042_RS06455, EC881042_RS02960, WP_000059116.1, EC881042_RS02965, EC881042_RS01585, EC881042_RS05180, EC881042_RS09645, EC881042_RS03490, EC881042_RS23935, EC881042_RS0124820, EC881042_RS05255, EC881042_RS05205, EC881042_RS05170, EC881042_RS00825, EC881042_RS12570, EC881042_RS05190, EC881042_RS05820, EC881042_RS02955, EC881042_RS05530, EC881042_RS13385, EC881042_RS19080, EC881042_RS01580, EC881042_RS05235, EC881042_RS13780, EC881042_RS05185, EC881042_RS05265, EC881042_RS05240, EC881042_RS18015, EC881042_RS01815, EC881042_RS22495, EC881042_RS13390, EC881042_RS05110, EC881042_RS11185, EC881042_RS03825, EC881042_RS21235, EC881042_RS05525, EC881042_RS13375, EC881042_RS06305, EC881042_RS08170, EC881042_RS05165, EC881042_RS05220, EC881042_RS05225, EC881042_RS03495, EC881042_RS05215, EC881042_RS23155, EC881042_RS03830, EC881042_RS22500, EC881042_RS05250, EC881042_RS0127180, EC881042_RS00400, EC881042_RS09460, EC881042_RS09655, EC881042_RS05155, EC881042_RS05105, EC881042_RS08485, EC881042_RS05195, EC881042_RS09650, EC881042_RS13395, EC881042_RS19255, EC881042_RS05275, EC881042_RS08940, EC881042_RS05260, EC881042_RS05720, EC881042_RS05200, EC881042_RS23250, EC881042_RS12620, EC881042_RS05150, EC881042_RS05230, EC881042_RS08500, EC881042_RS05160, WP_000004459.1, EC881042_RS05305, EC881042_RS05145, EC881042_RS13380, EC881042_RS05210, EC881042_RS04935, EC881042_RS05175, EC881042_RS01575, EC881042_RS05715, EC881042_RS17420, EC881042_RS20730, EC881042_RS06295, WP_000437371.1, EC881042_RS08495, WP_000239733.1, EC881042_RS02950, EC881042_RS08665, EC881042_RS10025, EC881042_RS06350, EC881042_RS05800, WP_001031057.1, EC881042_RS01565, EC881042_RS05270, EC881042_RS01570

Subsystem: Exchange/demand reaction